Phenylobacterium-zucineum (paromita98/RECONSTRUCTION-OF-GENOME-SCALE-METABOLIC-MODEL): 4-amino-2-methyl-5-diphosphomethylpyrimidine biosynthesis II
Organism: Phenylobacterium zucineum
10 reactions and 2 genes.

reaction | equation | compartment | EC | gene rule | PMID
Pyridoxine:NADP+ 4-oxidoreductase | NADP + Pyridoxol <=> H+ + NADPH + Pyridoxal | cytosol | 1.1.1.65 | - | -
ATP:pyridoxal 5'-phosphotransferase | ATP + Pyridoxal => H+ + ADP + Pyridoxal phosphate | cytosol | 2.7.1.35 | - | -
pyridoxine 5'-phosphate oxidase (anaerboic | NAD + Pyridoxine phosphate <=> H+ + NADH + Pyridoxal phosphate | cytosol | 1.4.3.5 | NC_011144_1_3140603_3139947 | -
Pyridoxamine:oxygen oxidoreductase (deaminating) | H2O + O2 + PM => H2O2 + NH3 + Pyridoxal | cytosol | 1.4.3.5 | NC_011144_1_3140603_3139947 | -
Pyridoxine:oxygen oxidoreductase (deaminating) | O2 + Pyridoxol => H2O2 + Pyridoxal | cytosol | 1.4.3.5 | NC_011144_1_1264871_1266499 or NC_011144_1_3140603_3139947 | -
ATP:pyridoxine 5'-phosphotransferase | ATP + Pyridoxol => H+ + ADP + Pyridoxine phosphate | cytosol | 2.7.1.35 | - | -
Pyridoxine 5-phosphate:oxygen oxidoreductase (deaminating) | O2 + Pyridoxine phosphate => H2O2 + Pyridoxal phosphate | cytosol | 1.4.3.5 | NC_011144_1_3140603_3139947 | -
ATP:pyridoxal 5'-phosphotransferase | ATP + PM => H+ + ADP + Pyridoxamine phosphate | cytosol | 2.7.1.35 | - | -
Pyridoxamine-5'-phosphate:oxygen oxidoreductase (deaminating) | H2O + O2 + Pyridoxamine phosphate => H2O2 + NH3 + Pyridoxal phosphate | cytosol | 1.4.3.5 | NC_011144_1_3140603_3139947 | -
ATP:4-amino-2-methyl-5-phosphomethylpyrimidine phosphotransferase | H+ + ATP + 4-Amino-5-phosphomethyl-2-methylpyrimidine <=> ADP + 4-Amino-2-methyl-5-diphosphomethylpyrimidine | cytosol | 2.7.4.7 | - | -

Genes: NC_011144_1_3140603_3139947, NC_011144_1_1264871_1266499